# Cardiolipin Biosynthesis CL(a-13:0/a-15:0/i-12:0/i-22:0)[rac] (SMP0412295)

Organism: Mus musculus
Category: Metabolite Pathway / Metabolic

## Description
Cardiolipin (CL) is an important component of the inner mitochondrial membrane where it constitutes about 20% of the total lipid composition. It is essential for the optimal function of numerous enzymes that are involved in mitochondrial energy metabolism (Wikipedia). Cardiolipin biosynthesis occurs mainly in the mitochondria, but there also exists an alternative synthesis route for CDP-diacylglycerol that takes place in the endoplasmic reticulum. This second route may supplement this pathway. All membrane-localized enzymes are coloured dark green in the image. First, dihydroxyacetone phosphate (or glycerone phosphate) from glycolysis is used by the cytosolic enzyme glycerol-3-phosphate dehydrogenase [NAD(+)] to synthesize sn-glycerol 3-phosphate. Second, the mitochondrial outer membrane enzyme glycerol-3-phosphate acyltransferase esterifies an acyl-group to the sn-1 position of sn-glycerol 3-phosphate to form 1-acyl-sn-glycerol 3-phosphate (lysophosphatidic acid or LPA). Third, the enzyme 1-acyl-sn-glycerol-3-phosphate acyltransferase converts LPA into phosphatidic acid (PA or 1,2-diacyl-sn-glycerol 3-phosphate) by esterifying an acyl-group to the sn-2 position of the glycerol backbone. PA is then transferred to the inner mitochondrial membrane to continue cardiolipin synthesis. Fourth, magnesium-dependent phosphatidate cytidylyltransferase catalyzes the conversion of PA into CDP-diacylglycerol. Fifth, CDP-diacylglycerol--glycerol-3-phosphate 3-phosphatidyltransferase synthesizes phosphatidylglycerophosphate (PGP). Sixth, phosphatidylglycerophosphatase and protein-tyrosine phosphatase dephosphorylates PGP to form phosphatidylglycerol (PG). Last, cardiolipin synthase catalyzes the synthesis of cardiolipin by transferring a phosphatidyl group from a second CDP-diacylglycerol to PG. It requires a divalent metal cation cofactor.

## References
PMID 3027100, PMID 3755721, PMID 3015943, PMID 1721057, PMID 16682971, PMID 16141072